One subsystem of bin_019 (David-Lee86/min-com-choc), a genome-scale metabolic model of an organism or community that the file does not name: 4 reactions and 4 genes.

1. IMP:NAD+ oxidoreductase
   IMP + H2O + NAD+ <-> XMP + NADH + H+  (cytosol)
   Genes: bin_019_contig19_97033_98499_-

2. 5'-nucleotidase
   XMP + H2O -> xanthosine + phosphate  (cytosol)
   Genes: (bin_019_contig16_68906_69607_+) or (bin_019_contig1_171292_172044_+)

3. Xanthosine:orthophosphate ribosyltransferase
   xanthosine + phosphate <-> xanthine + α-D-ribose-1-phosphate  (cytosol)
   Genes: bin_019_contig7_39125_39409_-

4. xanthine:NAD+ oxidoreductase
   xanthine + NAD+ + H2O <-> urate + NADH + H+  (cytosol)

Genes: bin_019_contig16_68906_69607_+, bin_019_contig1_171292_172044_+, bin_019_contig19_97033_98499_-, bin_019_contig7_39125_39409_-

Subsystem: inosine 5'-phosphate degradation